bin15.mdl (vicru93/Community-scale-metabolic-modelling-in-AD): Glyoxylate and dicarboxylate metabolism
Organism: an organism or community that the file does not name
5 reactions and 11 genes.
The model file names no subsystems; reactions are grouped by the subsystem or pathway that their identifiers have in BiGG, VMH, KEGG or MetaCyc, so a group may be only a fragment of its pathway.

- Tartrate => H2O + Oxaloacetate in the cytosol. (R,R)-tartrate hydro-lyase (oxaloacetate-forming) (EC 4.2.1.32), encoded by bin15.fa_assembly.RAST.CDS.1210 and bin15.fa_assembly.RAST.CDS.1755 and bin15.fa_assembly.RAST.CDS.1315.
- 2 H2O + O2 => 2 H2O2 in the cytosol. hydrogen-peroxide:hydrogen-peroxide oxidoreductase (EC 1.11.1.6, 1.11.1.21), encoded by bin15.fa_assembly.RAST.CDS.1340_mRNA and bin15.fa_assembly.RAST.CDS.1340.
- 4-Hydroxy-2-oxoglutarate <=> Pyruvate + Glyoxalate in the cytosol. 4-hydroxy-2-oxoglutarate glyoxylate-lyase (pyruvate-forming) (EC 4.1.3.42, 4.1.3.16), encoded by bin15.fa_assembly.RAST.CDS.792 and bin15.fa_assembly.RAST.CDS.713.
- H2O + NAD + Glyoxalate <=> NADH + 2 H+ + Oxalate in the cytosol. aldehyde dehydrogenase (glyoxylate, NAD), encoded by bin15.fa_assembly.RAST.CDS.2264 and bin15.fa_assembly.RAST.CDS.2264_mRNA.
- H2O + 2-Phosphoglycolate => Phosphate + Glycolate in the cytosol. 2-Phosphoglycolate phosphohydrolase (EC 3.1.3.18), encoded by bin15.fa_assembly.RAST.CDS.1468 and bin15.fa_assembly.RAST.CDS.1468_mRNA.